AGORA 1.03 Enterococcus faecalis OG1RF, ATCC 47077: Squalene and cholesterol synthesis
Organism: Enterococcus faecalis OG1RF, ATCC 47077
5 reactions and 5 genes.

- CoA + H+ + Hydroxymethylglutaryl-CoA ⇌ Acetoacetyl-CoA + Acetyl-CoA + H2O in the cytosol. Hydroxymethylglutaryl CoA synthase (EC 2.3.3.10), encoded by 474186.10.peg.1129.
- ATP + (R)-mevalonate → (R)-5-phosphonatomevalonate(3-) + ADP + H+ in the cytosol. Mevalonate Kinase (ATP) Cytosol, encoded by 474186.10.peg.621.
- (R)-5-phosphonatomevalonate(3-) + ATP → (R)-5-Diphosphomevalonate + ADP in the cytosol. Phosphomevalonate Kinase, Cytosol, encoded by 474186.10.peg.619.
- (R)-5-Diphosphomevalonate + ATP → ADP + CO2 + Isopentenyl diphosphate + phosphate in the cytosol. Diphosphomevalonate Decarboxylase, Cytosol, encoded by 474186.10.peg.620.
- Isopentenyl diphosphate ⇌ Dimethylallyl diphosphate in the cytosol. Isopentenyl-Diphosphate D-Isomerase (EC 5.3.3.2), encoded by 474186.10.peg.618.

Genes: 474186.10.peg.620, 474186.10.peg.1129, 474186.10.peg.618, 474186.10.peg.621, 474186.10.peg.619